A KEGG organism pathway
Organism: Helicobacter pylori 2017 (Prokaryotes > Bacteria > Campylobacterota > Helicobacter)
Projected from a reference pathway through KEGG orthologs, so not all of it need apply to this organism.
Only part of this genome's gene assignments is listed here.

## Reactions
- L-Glutamate <=> Ammonia + 2-Oxoglutarate. L-Glutamate + NADP+ + H2O <=> 2-Oxoglutarate + Ammonia + NADPH + H+ (R00248, EC 1.4.1.4). Catalysed by glutamate dehydrogenase (NADP+): gdhA (hp2017_1027).
- L-Glutamate => L-Glutamine. ATP + L-Glutamate + Ammonia <=> ADP + Orthophosphate + L-Glutamine (R00253, EC 6.3.1.2). Catalysed by glutamine synthetase: glnA (hp2017_0491).
- L-Glutamine => Ammonia + L-Glutamate. L-Glutamine + H2O <=> L-Glutamate + Ammonia (R00256, EC 6.3.5.5). Catalysed by carbamoyl-phosphate synthase large subunit: hp2017_0902; carbamoyl-phosphate synthase small subunit: hp2017_1193.
- L-Glutamine => Carbamoyl phosphate. 2 ATP + L-Glutamine + HCO3- + H2O <=> 2 ADP + Orthophosphate + L-Glutamate + Carbamoyl phosphate (R00575, EC 6.3.5.5). Catalysed by carbamoyl-phosphate synthase large subunit: hp2017_0902; carbamoyl-phosphate synthase small subunit: hp2017_1193.
- 2-Oxoglutaramate => 2-Oxoglutarate. 2-Oxoglutaramate + H2O <=> 2-Oxoglutarate + Ammonia (R00269, EC 3.5.1.3). Catalysed by omega-amidase: hp2017_0317.
- L-Glutamine => D-Glucosamine 6-phosphate. L-Glutamine + D-Fructose 6-phosphate <=> L-Glutamate + D-Glucosamine 6-phosphate (R00768, EC 2.6.1.16). Catalysed by glutamine---fructose-6-phosphate transaminase (isomerizing): glmS (hp2017_1461).
- (S)-1-Pyrroline-5-carboxylate <=> L-Glutamate. (S)-1-Pyrroline-5-carboxylate + NAD+ + 2 H2O <=> L-Glutamate + NADH + H+ (R00707, EC 1.2.1.88). Catalysed by RHH-type transcriptional regulator, proline utilization regulon repressor / proline dehydrogenase / delta 1-pyrroline-5-carboxylate dehydrogenase: hp2017_0057.
- (S)-1-Pyrroline-5-carboxylate <=> L-Glutamate. (S)-1-Pyrroline-5-carboxylate + NADP+ + 2 H2O <=> L-Glutamate + NADPH + H+ (R00708, EC 1.2.1.88). Catalysed by RHH-type transcriptional regulator, proline utilization regulon repressor / proline dehydrogenase / delta 1-pyrroline-5-carboxylate dehydrogenase: hp2017_0057.
- Pyruvate => L-Alanine. L-Alanine + NAD+ + H2O <=> Pyruvate + Ammonia + NADH + H+ (R00396, EC 1.4.1.1). Catalysed by alanine dehydrogenase: ald (hp2017_1470).
- 2-Oxosuccinamate => Oxaloacetate. 2-Oxosuccinamate + H2O <=> Oxaloacetate + Ammonia (R00348, EC 3.5.1.3). Catalysed by omega-amidase: hp2017_0317.
- L-Aspartate <=> Oxaloacetate. L-Aspartate + 2-Oxoglutarate <=> Oxaloacetate + L-Glutamate (R00355, EC 2.6.1.1). Catalysed by aspartate aminotransferase: hp2017_0660.
- L-Aspartate => Fumarate. L-Aspartate <=> Fumarate + Ammonia (R00490, EC 4.3.1.1). Catalysed by aspartate ammonia-lyase: aspA (hp2017_0639).
- L-Aspartate => N6-(1,2-Dicarboxyethyl)-AMP. GTP + IMP + L-Aspartate <=> GDP + Orthophosphate + N6-(1,2-Dicarboxyethyl)-AMP (R01135, EC 6.3.4.4). Catalysed by adenylosuccinate synthase: purA (hp2017_0261).
- N6-(1,2-Dicarboxyethyl)-AMP => Fumarate. N6-(1,2-Dicarboxyethyl)-AMP <=> Fumarate + AMP (R01083, EC 4.3.2.2). Catalysed by adenylosuccinate lyase: purB (hp2017_1064).
- L-Aspartate => N-Carbamoyl-L-aspartate. Carbamoyl phosphate + L-Aspartate <=> Orthophosphate + N-Carbamoyl-L-aspartate (R01397, EC 2.1.3.2). Catalysed by aspartate carbamoyltransferase catalytic subunit: pyrB (hp2017_0367).

The pathway described above: Alanine, aspartate and glutamate metabolism - Helicobacter pylori 2017
KEGG pathway hpq00250
Class: Metabolism > Amino acid metabolism
